One subsystem of KBase model GCF_002222635.1, a genome-scale metabolic model of Pseudosulfitobacter pseudonitzschiae: 4 reactions and 4 genes.
The model file names no subsystems; reactions are grouped by the subsystem or pathway that their identifiers have in BiGG, VMH, KEGG or MetaCyc, so a group may be only a fragment of its pathway.

reaction | equation | compartment | EC | gene rule | PMID
Acetyl-CoA:maltose O-acetyltransferase | Acetyl-CoA + Maltose -> CoA + Acetyl-maltose | cytosol | 2.3.1.79 | SULPSESMR1_RS06390 | -
Glycolate oxidase | Glycolate + Ubiquinone-8 <-> Glyoxalate + Ubiquinol-8 | cytosol | - | SULPSESMR1_RS16845 and SULPSESMR1_RS16835 and SULPSESMR1_RS16830 | -
Glycolate oxidase | Glycolate + Menaquinone 8 -> Glyoxalate + Menaquinol 8 | cytosol | - | SULPSESMR1_RS16845 and SULPSESMR1_RS16835 and SULPSESMR1_RS16830 | -
Glycolate oxidase | Glycolate + 2-Demethylmenaquinone 8 -> Glyoxalate + 2-Demethylmenaquinol 8 | cytosol | - | SULPSESMR1_RS16845 and SULPSESMR1_RS16835 and SULPSESMR1_RS16830 | -

Subsystem: Alternate Carbon Metabolism